# Cardiolipin Biosynthesis CL(i-14:0/18:0/20:0/23:0) (SMP0320588)

Organism: Mus musculus
Category: Metabolite Pathway / Metabolic

## Summary
Cardiolipin (CL) is an important component of the inner mitochondrial membrane where it constitutes about 20% of the total lipid composition. It is essential for the optimal function of numerous enzymes that are involved in mitochondrial energy metabolism (Wikipedia). Cardiolipin biosynthesis occurs mainly in the mitochondria, but there also exists an alternative synthesis route for CDP-diacylglycerol that takes place in the endoplasmic reticulum. This second route may supplement this pathway. All membrane-localized enzymes are coloured dark green in the image. First, dihydroxyacetone phosphate (or glycerone phosphate) from glycolysis is used by the cytosolic enzyme glycerol-3-phosphate dehydrogenase [NAD(+)] to synthesize sn-glycerol 3-phosphate. Second, the mitochondrial outer membrane enzyme glycerol-3-phosphate acyltransferase esterifies an acyl-group to the sn-1 position of sn-glycerol 3-phosphate to form 1-acyl-sn-glycerol 3-phosphate (lysophosphatidic acid or LPA). Third, the enzyme 1-acyl-sn-glycerol-3-phosphate acyltransferase converts LPA into phosphatidic acid (PA or 1,2-diacyl-sn-glycerol 3-phosphate) by esterifying an acyl-group to the sn-2 position of the glycerol backbone. PA is then transferred to the inner mitochondrial membrane to continue cardiolipin synthesis. Fourth, magnesium-dependent phosphatidate cytidylyltransferase catalyzes the conversion of PA into CDP-diacylglycerol. Fifth, CDP-diacylglycerol--glycerol-3-phosphate 3-phosphatidyltransferase synthesizes phosphatidylglycerophosphate (PGP). Sixth, phosphatidylglycerophosphatase and protein-tyrosine phosphatase dephosphorylates PGP to form phosphatidylglycerol (PG). Last, cardiolipin synthase catalyzes the synthesis of cardiolipin by transferring a phosphatidyl group from a second CDP-diacylglycerol to PG. It requires a divalent metal cation cofactor.

## Reactions among these elements
1. Dihydroxyacetone phosphate + NADH => Glycerol 3-phosphate + NAD; catalyst: Glycerol-3-phosphate dehydrogenase [NAD(+)], cytoplasmic (Gpd1)
2. Isotetradecanoyl-CoA + Glycerol 3-phosphate => Coenzyme A + LysoPA(i-14:0/0:0); catalyst: Glycerol-3-phosphate acyltransferase

## Proteins
Glycerol-3-phosphate dehydrogenase [NAD(+)], cytoplasmic (Gpd1, P13707); Glycerol-3-phosphate dehydrogenase [NAD(+)], cytoplasmic (Gpd1, Q5DTS5); 1-Acyl-sn-glycerol-3-phosphate acyltransferase epsilon (Agpat5, Q9D1E8); 1-acyl-sn-glycerol-3-phosphate acyltransferase epsilon (Agpat5, Q8CGN6); Phosphatidate cytidylyltransferase 2 (Cds2, Q99L43); Phosphatidate cytidylyltransferase 2 (Cds2, Q6NSU1); CDP-diacylglycerol--glycerol-3-phosphate 3-phosphatidyltransferase, mitochondrial (Pgs1, Q8BHF7); CDP-diacylglycerol--glycerol-3-phosphate 3-phosphatidyltransferase, mitochondrial (Pgs1, Q8R4R7); Phosphatidylglycerophosphatase and protein-tyrosine phosphatase 1 (Ptpmt1, Q66GT5); Phosphatidylglycerophosphatase and protein-tyrosine phosphatase 1 (Ptpmt1, Q9D622); Glycerol-3-phosphate acyltransferase; Cardiolipin synthase

## Genes in the diagram
Gpam, Crls1

## Metabolites
Coenzyme A; Cytidine monophosphate; Cytidine triphosphate; Dihydroxyacetone phosphate; Glycerol 3-phosphate; Hydrogen Ion; Isotetradecanoyl-CoA; LysoPA(i-14:0/0:0); NAD; NADH; PG(16:0/16:0); Phosphate; Pyrophosphate; Stearoyl-CoA; Water

## References
PMID 3027100, PMID 3755721, PMID 3015943, PMID 1721057, PMID 16682971, PMID 16141072